One subsystem of EMBL GEMs Bacillus indicus DSM 16189, a genome-scale metabolic model of Bacillus indicus DSM 16189: 41 reactions and 46 genes.
The model file names no subsystems; reactions are grouped by the subsystem or pathway that their identifiers have in BiGG, VMH, KEGG or MetaCyc, so a group may be only a fragment of its pathway.

reaction | equation | compartment | EC | gene rule | PMID
4 aminobutyrate reversible transport in via proton symport | 4-Aminobutanoate [extracellular space] + H+ [extracellular space] ⇌ 4-Aminobutanoate [cytosol] + H+ [cytosol] | several | - | WP_029567140.1 | -
Acetoacetate transport via proton symport | Acetoacetate [extracellular space] + H+ [extracellular space] ⇌ Acetoacetate [cytosol] + H+ [cytosol] | several | - | WP_029281691.1 | -
Acetaldehyde reversible transport | Acetaldehyde [extracellular space] ⇌ Acetaldehyde [cytosol] | several | - | none (spontaneous) | -
L alanine reversible transport via proton symport | L-Alanine [extracellular space] + H+ [extracellular space] ⇌ L-Alanine [cytosol] + H+ [cytosol] | several | - | WP_029282132.1 or WP_029565678.1 or WP_035207596.1 or WP_051827397.1 | -
Alanine-Sodium symporter | L-Alanine [extracellular space] + Sodium [extracellular space] → L-Alanine [cytosol] + Sodium [cytosol] | several | - | WP_035207596.1 | -
D arabinose reversible transport | D Arabinose [extracellular space] ⇌ D Arabinose [cytosol] | several | - | - | -
L arganine reversible transport via proton symport | L-Arginine [extracellular space] + H+ [extracellular space] → L-Arginine [cytosol] + H+ [cytosol] | several | - | WP_029284317.1 or WP_029566686.1 | -
Butyrate transport via proton symport, reversible | Butyrate (n-C4:0) [extracellular space] + H+ [extracellular space] ⇌ Butyrate (n-C4:0) [cytosol] + H+ [cytosol] | several | - | WP_029281691.1 | -
Benzoate transport (diffusion) | Benzoate [extracellular space] ⇌ Benzoate [cytosol] | several | - | none (spontaneous) | -
Lysine/Cadaverine antiporter | 1,5-Diaminopentane [cytosol] + H+ [extracellular space] + L-Lysine [extracellular space] → H+ [cytosol] + L-Lysine [cytosol] + 1,5-Diaminopentane [extracellular space] | several | - | - | -
CO2 transporter via diffusion | CO2 [extracellular space] ⇌ CO2 [cytosol] | several | - | none (spontaneous) | -
Deoxyadenosine transport in via proton symport | Deoxyadenosine [extracellular space] + H+ [extracellular space] → Deoxyadenosine [cytosol] + H+ [cytosol] | several | - | WP_029565457.1 | -
Deoxycytidine transport in via proton symport | Deoxycytidine [extracellular space] + H+ [extracellular space] → Deoxycytidine [cytosol] + H+ [cytosol] | several | - | WP_029284148.1 or WP_029565380.1 or WP_029565457.1 | -
D lactate transport via proton symport | H+ [extracellular space] + D-Lactate [extracellular space] ⇌ H+ [cytosol] + D-Lactate [cytosol] | several | - | WP_029565732.1 | -
Deoxyribose transport via ABC system | ATP [cytosol] + H2O [cytosol] + Deoxyribose [extracellular space] → ADP [cytosol] + H+ [cytosol] + Phosphate [cytosol] + Deoxyribose [cytosol] | several | - | - | -
Deoxyuridine transport in via proton symport | Deoxyuridine [extracellular space] + H+ [extracellular space] → Deoxyuridine [cytosol] + H+ [cytosol] | several | - | WP_029565457.1 | -
Ethanolamine transport via diffusion  extracellular | Ethanolamine [extracellular space] ⇌ Ethanolamine [cytosol] | several | - | - | -
D-glucose transport in via proton symport | D-Glucose [extracellular space] + H+ [extracellular space] → D-Glucose [cytosol] + H+ [cytosol] | several | - | WP_029566517.1 or WP_081414134.1 | -
Glycerol transport via channel | Glycerol [cytosol] ⇌ Glycerol [extracellular space] | several | - | WP_029567230.1 | -
Glycine reversible transport via proton symport | Glycine [extracellular space] + H+ [extracellular space] ⇌ Glycine [cytosol] + H+ [cytosol] | several | - | WP_029282132.1 or WP_029566504.1 or WP_035207596.1 | -
Guanine reversible transport via proton symport | Guanine [extracellular space] + H+ [extracellular space] → Guanine [cytosol] + H+ [cytosol] | several | - | WP_029278910.1 or WP_029286127.1 | -
H2O transport via diffusion | H2O [extracellular space] ⇌ H2O [cytosol] | several | - | none (spontaneous) | -
H2St | Hydrogen sulfide [extracellular space] ⇌ Hydrogen sulfide [cytosol] | several | - | none (spontaneous) | -
Hypoxanthine reversible transport via proton symport | H+ [extracellular space] + Hypoxanthine [extracellular space] → H+ [cytosol] + Hypoxanthine [cytosol] | several | - | WP_029278910.1 or WP_029286127.1 | -
Potassium reversible transport  via proton symport | H+ [extracellular space] + Potassium [extracellular space] → H+ [cytosol] + Potassium [cytosol] | several | - | WP_029284270.1 or (WP_029281802.1 and WP_029285219.1) or (WP_029284268.1 and WP_029284270.1) | -
Lactose transport via proton symport | H+ [extracellular space] + Lactose [extracellular space] ⇌ H+ [cytosol] + Lactose [cytosol] | several | - | WP_081414132.1 | -
Sodium proton antiporter  HNA is 11 | Sodium [cytosol] + H+ [extracellular space] → H+ [cytosol] + Sodium [extracellular space] | several | - | WP_029282571.1 or WP_029283556.1 or WP_029283589.1 or WP_029284030.1 or WP_029284031.1 or WP_029284032.1 or WP_029284033.1 or WP_029284035.1 or WP_029286280.1 or WP_029566629.1 or WP_087946364.1 | -
Sodium proton antiporter (H:NA is 1.5) | 2 Sodium [cytosol] + 3 H+ [extracellular space] → 3 H+ [cytosol] + 2 Sodium [extracellular space] | several | - | WP_029284120.1 | -
Ammonia reversible transport | Ammonium [extracellular space] ⇌ Ammonium [cytosol] | several | - | WP_029566895.1 (can also be spontaneous) | -
NO transport (diffusion) | Nitric oxide [extracellular space] ⇌ Nitric oxide [cytosol] | several | - | - | -
O2 transport  diffusion | O2 [extracellular space] ⇌ O2 [cytosol] | several | - | none (spontaneous) | -
Phosphate reversible transport via symport | H+ [extracellular space] + Phosphate [extracellular space] ⇌ H+ [cytosol] + Phosphate [cytosol] | several | - | WP_029285356.1 or WP_029285780.1 | -
Pantothenate reversible transport via proton symport | H+ [extracellular space] + (R)-Pantothenate [extracellular space] ⇌ H+ [cytosol] + (R)-Pantothenate [cytosol] | several | - | WP_029285761.1 | -
Pantothenate sodium symporter | Sodium [extracellular space] + (R)-Pantothenate [extracellular space] ⇌ Sodium [cytosol] + (R)-Pantothenate [cytosol] | several | - | WP_029282105.1 | -
L proline reversible transport via proton symport | H+ [extracellular space] + L-Proline [extracellular space] ⇌ H+ [cytosol] + L-Proline [cytosol] | several | - | WP_029285508.1 or WP_029285786.1 or WP_029567140.1 or WP_087946383.1 | -
L-serine via sodium symport | Sodium [extracellular space] + L-Serine [extracellular space] → Sodium [cytosol] + L-Serine [cytosol] | several | - | WP_081414207.1 | -
Spermidine transport out via proton antiport | Spermidine [cytosol] + H+ [extracellular space] → H+ [cytosol] + Spermidine [extracellular space] | several | - | WP_029567243.1 | -
Succinate transport via proton symport | H+ [extracellular space] + Succinate [extracellular space] ⇌ H+ [cytosol] + Succinate [cytosol] | several | - | WP_029567218.1 | -
Thiamine transport in via proton symport | H+ [extracellular space] + Thiamin [extracellular space] → H+ [cytosol] + Thiamin [cytosol] | several | - | - | -
L-threonine  via sodium symport | Sodium [extracellular space] + L-Threonine [extracellular space] → Sodium [cytosol] + L-Threonine [cytosol] | several | - | WP_081414207.1 | -
Uridine transport in via proton symport | H+ [extracellular space] + Uridine [extracellular space] → H+ [cytosol] + Uridine [cytosol] | several | - | WP_029284148.1 or WP_029565380.1 or WP_029565457.1 | -

Genes: WP_029567140.1, WP_029281691.1, WP_029282132.1, WP_029565678.1, WP_035207596.1, WP_051827397.1, WP_029284317.1, WP_029566686.1, WP_029565457.1, WP_029284148.1, WP_029565380.1, WP_029565732.1, WP_029566517.1, WP_081414134.1, WP_029567230.1, WP_029566504.1, WP_029278910.1, WP_029286127.1, WP_029284270.1, WP_029281802.1, WP_029285219.1, WP_029284268.1, WP_081414132.1, WP_029282571.1, WP_029283556.1, WP_029283589.1, WP_029284030.1, WP_029284031.1, WP_029284032.1, WP_029284033.1, WP_029284035.1, WP_029286280.1, WP_029566629.1, WP_087946364.1, WP_029284120.1, WP_029566895.1, WP_029285356.1, WP_029285780.1, WP_029285761.1, WP_029282105.1, WP_029285508.1, WP_029285786.1, WP_087946383.1, WP_081414207.1, WP_029567243.1, WP_029567218.1

Subsystem: Transport, extracellular